iECW_1372 (pascalaldo/bigg_models_data): Methylglyoxal Metabolism
Organism: an organism or community that the file does not name
9 reactions and 8 genes.
The model file names no subsystems; reactions are grouped by the subsystem or pathway that their identifiers have in BiGG, VMH, KEGG or MetaCyc, so a group may be only a fragment of its pathway.

1. Aminoacetone:oxygen oxidoreductase(deaminating)(flavin-containing), EC 1.4.3.21, 1.4.3.4, 1.4.3.6
   Aminoacetone + H2O + O2 -> Hydrogen peroxide + Methylglyoxal + Ammonium  (cytosol)

2. aldose reductase (methylglyoxal), EC 1.1.1, 1.1.1.-
   H+ + Methylglyoxal + Nicotinamide adenine dinucleotide phosphate - reduced -> Acetol + Nicotinamide adenine dinucleotide phosphate  (cytosol)
   Genes: ECW_m3283 or ECW_m0204 or ECW_m1950 or ECW_m3274

3. glyoxalase III, EC 4.2.1.130
   H2O + Methylglyoxal -> H+ + D-Lactate  (cytosol)

4. D-Lactaldehyde:NAD+ 1-oxidoreductase, EC 1.1.1.78, 1.1.1.79
   H+ + Methylglyoxal + Nicotinamide adenine dinucleotide - reduced -> D-Lactaldehyde + Nicotinamide adenine dinucleotide  (cytosol)
   Genes: ECW_m4302

5. lacaldehyde reductase (R-propane-1,2-diol forming), EC 1.1.1.77
   H+ + D-Lactaldehyde + Nicotinamide adenine dinucleotide - reduced <-> (R)-Propane-1,2-diol + Nicotinamide adenine dinucleotide  (cytosol)

6. L-Lactaldehyde:NADP+ 1-oxidoreductase, EC 1.1.1.283, 1.2.1.49
   H+ + Methylglyoxal + Nicotinamide adenine dinucleotide phosphate - reduced -> L-Lactaldehyde + Nicotinamide adenine dinucleotide phosphate  (cytosol)

7. lactoylglutathione lyase, EC 4.4.1.5
   Reduced glutathione + Methylglyoxal -> (R)-S-Lactoylglutathione  (cytosol)
   Genes: ECW_m1818

8. hydroxyacylglutathione hydrolase, EC 3.1.2.6
   H2O + (R)-S-Lactoylglutathione -> Reduced glutathione + H+ + D-Lactate  (cytosol)
   Genes: ECW_m0209

9. methylglyoxal synthase, EC 4.2.3.3
   Dihydroxyacetone phosphate -> Methylglyoxal + Phosphate  (cytosol)
   Genes: ECW_m1073

Genes: ECW_m3283, ECW_m0204, ECW_m1950, ECW_m3274, ECW_m0209, ECW_m4302, ECW_m1818, ECW_m1073